oleate biosynthesis IV (anaerobic) in an organism or community that the file does not name
Subsystem of 4_gapfilling_aucome (AuReMe/MeneVal), a genome-scale metabolic model of an organism or community that the file does not name. It holds 11 reactions and 5 genes.

reaction | equation | compartment | EC | gene rule | PMID
RXN-16619 | a (3R,5Z)-3-hydroxy-tetradec-5-enoyl-[acp] → a (2E,5Z)-tetradeca-2,5-dienoyl-[acp] + H2O | cytosol | - | c1090 | -
RXN-16620 | a (2E,5Z)-tetradeca-2,5-dienoyl-[acp] + NADH + H+ → a (5Z)-tetradec-5-enoyl-[acp] + NAD+ | cytosol | - | c1759 | -
RXN-16621 | a (5Z)-tetradec-5-enoyl-[acp] + a malonyl-[acp] + H+ → a (7Z)-3-oxo-hexadec-7-enoyl-[acp] + a soluble [acyl-carrier protein] + CO2 | cytosol | - | (c1365) or (c1360) or (c2869) | -
RXN-16623 | a (3R,7Z)-3-hydroxy-hexadec-7-enoyl-[acp] → a (2E,7Z)-hexadeca-2,7-dienoyl-[acp] + H2O | cytosol | - | c1090 | -
RXN-16624 | a (2E,7Z)-hexadeca-2,7-dienoyl-[acp] + NADH + H+ → a (7Z)-hexadec-7-enoyl-[acp] + NAD+ | cytosol | - | c1759 | -
RXN-16625 | a (7Z)-hexadec-7-enoyl-[acp] + a malonyl-[acp] + H+ → a (9Z)-3-oxo-octadec-9-enoyl-[acp] + a soluble [acyl-carrier protein] + CO2 | cytosol | - | (c1365) or (c1360) or (c2869) | -
RXN-16627 | a (3R,9Z)-3-hydroxy-octadec-9-enoyl-[acp] → a (2E,9Z)-octadeca-2,9-dienoyl-[acp] + H2O | cytosol | - | c1090 | -
RXN-16628 | a (2E,9Z)-octadeca-2,9-dienoyl-[acp] + NADH + H+ → an oleoyl-[acp] + NAD+ | cytosol | - | c1759 | -
RXN-9533: 3-hydroxydecanoyl-[acyl-carrier-protein] dehydratase | a (3R)-3-hydroxydodecanoyl-[acp] → a (2E)-dodec-2-enoyl-[acp] + H2O | cytosol | - | c1090 | -
RXN-16614 | a (2E)-dodec-2-enoyl-[acp] → a (3Z)-dodec-3-enoyl-[acp] | cytosol | - | c1090 | -
RXN-16615 | a (3Z)-dodec-3-enoyl-[acp] + a malonyl-[acp] + H+ → a (5Z)-3-oxo-tetradec-5-enoyl-[acp] + a soluble [acyl-carrier protein] + CO2 | cytosol | - | (c1365) or (c1360) or (c2869) | -